One subsystem of enterocyte_BiGG (Anna-cell/mimeco), a genome-scale metabolic model of Homo sapiens: 179 reactions and 81 genes.
The model file names no subsystems; reactions are grouped by the subsystem or pathway that their identifiers have in BiGG, VMH, KEGG or MetaCyc, so a group may be only a fragment of its pathway.

1. bicarbonate transport (Na/HCO3 1:2 cotransport)
   2 Bicarbonate [boundary] + Sodium [boundary] <=> 2 Bicarbonate [cytosol] + Sodium [cytosol]
   Genes: SLC4A5 or SLC4A4 or SLC4A5 or SLC4A5 or SLC4A5

2. Bicarbonate transport (Na/HCO3 1:3 cotransport)
   3 Bicarbonate [boundary] + Sodium [boundary] <=> 3 Bicarbonate [cytosol] + Sodium [cytosol]

3. bicarbonate transport (Cl-/HCO3- exchange)
   Bicarbonate [boundary] + Chloride [cytosol] <=> Bicarbonate [cytosol] + Chloride [boundary]
   Genes: SLC4A2 or SLC4A9 or SLC4A1 or SLC4A3 or SLC4A3

4. glycine reversible transport via sodium and chloride symport (2:1:1)
   2 Sodium [boundary] + Glycine [boundary] + Chloride [boundary] <=> 2 Sodium [cytosol] + Chloride [cytosol] + Glycine [cytosol]
   Genes: SLC6A9 or SLC6A9

5. Na+-K+-Cl- cotransport
   Sodium [boundary] + 2 Chloride [boundary] + potassium [boundary] <=> Sodium [cytosol] + 2 Chloride [cytosol] + potassium [cytosol]
   Genes: SLC12A1 or SLC12A2

6. D-alanine/glycine reversible exchange
   D-alanine [boundary] + Glycine [cytosol] <=> D-alanine [cytosol] + Glycine [boundary]
   Genes: SLC7A10 and SLC3A2

7. L-alanine/glutamine reversible exchange
   D-alanine [boundary] + L-glutamine [cytosol] <=> D-alanine [cytosol] + L-glutamine [boundary]
   Genes: SLC7A10 and SLC3A2

8. L-alanine/glutamine reversible exchange
   L-alanine [boundary] + L-glutamine [cytosol] <=> L-alanine [cytosol] + L-glutamine [boundary]
   Genes: SLC3A2 and SLC7A10

9. Hydrolysis of Alanylalanine
   H2O + D-Alanyl-D-alanine <=> 2 L-alanine  (cytosol)
   Genes: CNDP1 or CNDP2

10. L-alanine/glycine reversible exchange
   L-alanine [boundary] + Glycine [cytosol] <=> L-alanine [cytosol] + Glycine [boundary]
   Genes: SLC7A10 and SLC3A2

11. L-alanine/L-cysteine Na-dependent exchange (Cys-L in)
   Sodium [boundary] + L-alanine [cytosol] + L-cysteine [boundary] => Sodium [cytosol] + L-alanine [boundary] + L-cysteine [cytosol]
   Genes: SLC1A4 or SLC1A5

12. exit of hydroxy-prloine across the basolateral surface of enterocytes
   Sodium [boundary] + L-alanine [boundary] + trans-4-hydroxy-L-proline [cytosol] => Sodium [cytosol] + L-alanine [cytosol] + trans-4-hydroxy-L-proline [boundary]
   Genes: SLC1A4

13. transport of L-Cystine into the cell in exchange for L-Alanine by b0,+AT transporter at the apical surfaces of the membranes of small intestine and renal cells.
   L-alanine [cytosol] + L-cystine [extracellular space] => L-alanine [extracellular space] + L-cystine [cytosol]
   Genes: SLC7A9 and SLC3A1

14. transport of L-Alanine into the intestinal cells by ATB0 transporter
   2 Sodium [extracellular space] + Chloride [extracellular space] + L-alanine [extracellular space] => 2 Sodium [cytosol] + L-alanine [cytosol] + Chloride [cytosol]
   Genes: SLC6A14

15. transport of L-Ornithine into the cell in exchange for L-Alanine by b0,+AT transporter at the apical surfaces of the membranes of small intestine and renal cells.
   L-alanine [cytosol] + Ornithine [extracellular space] => L-alanine [extracellular space] + Ornithine [cytosol]
   Genes: SLC7A9 and SLC3A1

16. ornithine transport via diffusion (extracellular to periplasm)
   Ornithine [boundary] <=> Ornithine [cytosol]
   Genes: SLC7A1

17. L-alanine/L-serine Na-dependent exchange (Ser-L in)
   Sodium [boundary] + L-alanine [cytosol] + L-serine [boundary] => Sodium [cytosol] + L-alanine [boundary] + L-serine [cytosol]
   Genes: SLC1A4 or SLC1A5

18. L-alanine/L-cysteine Na-dependent exchange (Ala-L in)
   Sodium [boundary] + L-alanine [boundary] + L-cysteine [cytosol] => Sodium [cytosol] + L-alanine [cytosol] + L-cysteine [boundary]
   Genes: SLC1A4 or SLC1A5

19. L-alanine/L-threonine Na-dependent exchange (Thr-L in)
   Sodium [boundary] + L-alanine [cytosol] + L-threonine [boundary] => Sodium [cytosol] + L-alanine [boundary] + L-threonine [cytosol]
   Genes: SLC1A4 or SLC1A5

20. L-alanine/L-serine Na-dependent exchange (Ala-L in)
   Sodium [boundary] + L-alanine [boundary] + L-serine [cytosol] => Sodium [cytosol] + L-alanine [cytosol] + L-serine [boundary]
   Genes: SLC1A4 or SLC1A5

21. L-serine/L-cysteine Na-dependent exchange (Ser-L in)
   Sodium [boundary] + L-cysteine [cytosol] + L-serine [boundary] => Sodium [cytosol] + L-cysteine [boundary] + L-serine [cytosol]
   Genes: SLC1A4 or SLC1A5

22. L-cysteine/L-glutamine reversible exchanger
   L-cysteine [boundary] + L-glutamine [cytosol] <=> L-cysteine [cytosol] + L-glutamine [boundary]
   Genes: SLC3A2 and SLC7A10

23. L-cysteine/glycine exchanger
   L-cysteine [cytosol] + Glycine [boundary] => L-cysteine [boundary] + Glycine [cytosol]
   Genes: SLC7A8 and SLC3A2

24. transport of L-Cysteine into the cell and efflux of L-Phenylalanine out of the cell by LAT2 on the basolateral surfaces of kidney and intestine.
   L-cysteine [boundary] + L-phenylalanine [cytosol] => L-cysteine [cytosol] + L-phenylalanine [boundary]
   Genes: SLC7A8 and SLC3A2

25. transport of L-Cysteine into the cell coupled with co-transport with Sodium and counter transport with proton by SNAT5 transporter.
   H+ [cytosol] + Sodium [extracellular space] + L-cysteine [extracellular space] <=> Sodium [cytosol] + H+ [extracellular space] + L-cysteine [cytosol]
   Genes: SLC38A5

26. L-cysteine transport via diffusion (extracellular to cytosol)
   L-cysteine [boundary] <=> L-cysteine [cytosol]
   Genes: SLC43A2

27. L-cysteine/L-threonine Na-dependent exchange (Thr-L in)
   Sodium [boundary] + L-cysteine [cytosol] + L-threonine [boundary] => Sodium [cytosol] + L-cysteine [boundary] + L-threonine [cytosol]
   Genes: SLC1A4 or SLC1A5

28. L-serine/L-cysteine Na-dependent exchange (Cys-L in)
   Sodium [boundary] + L-cysteine [boundary] + L-serine [cytosol] => Sodium [cytosol] + L-cysteine [cytosol] + L-serine [boundary]
   Genes: SLC1A4 or SLC1A5

29. L-Serine/Glutamine reversible exchange
   L-glutamine [cytosol] + L-serine [boundary] <=> L-glutamine [boundary] + L-serine [cytosol]
   Genes: SLC7A10 and SLC3A2

30. transport of Glutamine by y+LAT1 or y+LAT2 with co-transporter of h in small intestine and kidney
   L-glutamine [boundary] + L-argininium(1+) [cytosol] + H+ [boundary] => H+ [cytosol] + L-glutamine [cytosol] + L-argininium(1+) [boundary]
   Genes: (SLC7A7 or SLC7A6) and SLC3A2

31. L-arginine transport via diffusion
   L-argininium(1+) [boundary] <=> L-argininium(1+) [cytosol]
   Genes: SLC7A1

32. transport of Alanine by y+LAT1 or y+LAT2 with co-transporter of h in small intestine and kidney
   L-alanine [boundary] + L-argininium(1+) [cytosol] + H+ [boundary] => H+ [cytosol] + L-alanine [cytosol] + L-argininium(1+) [boundary]
   Genes: (SLC7A7 or SLC7A6) and SLC3A2

33. transport of L-Histidine by y+LAT1 or y+LAT2 transporters in small intestine and kidney
   Sodium [boundary] + L-argininium(1+) [cytosol] + L-histidine [boundary] => Sodium [cytosol] + L-argininium(1+) [boundary] + L-histidine [cytosol]
   Genes: (SLC7A7 or SLC7A6) and SLC3A2

34. transport of L-Histidine by y+ transporter
   L-histidine [cytosol] <=> L-histidine [boundary]
   Genes: SLC7A1

35. transport of Histidine by y+LAT1 or y+LAT2 with co-transporter of h in small intestine and kidney
   L-argininium(1+) [cytosol] + H+ [boundary] + L-histidine [boundary] => H+ [cytosol] + L-argininium(1+) [boundary] + L-histidine [cytosol]
   Genes: (SLC7A7 or SLC7A6) and SLC3A2

36. transport of L-Histidine into the cell coupled with co-transport with Sodium and counter transport with proton by SNAT5 transporter.
   H+ [cytosol] + Sodium [extracellular space] + L-histidine [extracellular space] <=> Sodium [cytosol] + H+ [extracellular space] + L-histidine [cytosol]
   Genes: SLC38A5

37. transport of Leucine by y+LAT1 or y+LAT2 with co-transporter of h in small intestine and kidney
   L-argininium(1+) [cytosol] + H+ [boundary] + L-leucine [boundary] => H+ [cytosol] + L-leucine [cytosol] + L-argininium(1+) [boundary]
   Genes: (SLC7A7 or SLC7A6) and SLC3A2

38. transport of 3,4-Dihydroxy-L-phenylalanine by LAT1 in association with 4F2hc, across the apical surface of the memebranes.
   L-dopa [extracellular space] + L-leucine [cytosol] => L-dopa [cytosol] + L-leucine [extracellular space]
   Genes: SLC7A5 and SLC3A2

39. 3,4-Dihydroxy-L-phenylalanine transport
   L-dopa [boundary] <=> L-dopa [cytosol]
   Genes: SLC16A10

40. transport of L-Leucine into the intestinal cells by ATB0 transporter
   L-leucine [extracellular space] + 2 Sodium [extracellular space] + Chloride [extracellular space] => 2 Sodium [cytosol] + L-leucine [cytosol] + Chloride [cytosol]
   Genes: SLC6A14

41. transport of L-Cystine into the cell in exchange for L-Leucine by b0,+AT transporter at the apical surfaces of the membranes of small intestine and renal cells.
   L-leucine [cytosol] + L-cystine [extracellular space] => L-leucine [extracellular space] + L-cystine [cytosol]
   Genes: SLC7A9 and SLC3A1

42. hydrolysis of Glycylleucine in the small intestine for cellular uptake, EC 3.4.11.2
   H2O + Glycylleucine <=> L-leucine + Glycine  (cytosol)
   Genes: DPEP1 or CNDP2

43. hydrolysis of Prolylglycine in the small intestine for cellular uptake, EC 3.4.13.18
   H2O + Glycylproline <=> Glycine + L-proline  (cytosol)
   Genes: PEPD

44. hydrolysis of glycylsarcosine for uptake
   H2O + Glycylsarcosine <=> Glycine + Sarcosine  (cytosol)
   Genes: TPP1

45. transport of Glycine into the cell coupled with co-transport with Sodium and counter transport with proton by SNAT5 transporter.
   H+ [cytosol] + Sodium [extracellular space] + Glycine [extracellular space] <=> Sodium [cytosol] + H+ [extracellular space] + Glycine [cytosol]
   Genes: SLC38A5

46. hydrolysis of leucylglycine, EC 3.4.11.1
   H2O + Leucylglycine <=> L-leucine + Glycine  (cytosol)

47. D-Serine/Glycine reversible exchange
   Glycine [cytosol] + D-serine [extracellular space] <=> Glycine [boundary] + D-serine [cytosol]
   Genes: SLC7A10 and SLC3A2

48. glycine transport via sodium symport
   Sodium [boundary] + Glycine [boundary] => Sodium [cytosol] + Glycine [cytosol]
   Genes: SLC38A1 or SLC6A14 or SLC38A2 or SLC38A4

49. L-Serine/Glycine reversible exchange
   Glycine [cytosol] + L-serine [boundary] <=> Glycine [boundary] + L-serine [cytosol]
   Genes: SLC7A10 and SLC3A2

50. L-threonine/glycine reversible exchange
   Glycine [cytosol] + L-threonine [boundary] <=> Glycine [boundary] + L-threonine [cytosol]
   Genes: SLC7A10 and SLC3A2

51. L-alanine/L-threonine Na-dependent exchange (Ala-L in)
   Sodium [boundary] + L-alanine [boundary] + L-threonine [cytosol] => Sodium [cytosol] + L-alanine [cytosol] + L-threonine [boundary]
   Genes: SLC1A4 or SLC1A5

52. L-threonine/glycine reversible exchange
   L-glutamine [cytosol] + L-threonine [boundary] <=> L-glutamine [boundary] + L-threonine [cytosol]
   Genes: SLC7A10 and SLC3A2

53. D-Serine/Glutamine reversible exchange
   L-glutamine [cytosol] + D-serine [extracellular space] <=> L-glutamine [boundary] + D-serine [cytosol]
   Genes: SLC7A10 and SLC3A2

54. L-cysteine/L-threonine Na-dependent exchange (Cys-L in)
   Sodium [boundary] + L-cysteine [boundary] + L-threonine [cytosol] => Sodium [cytosol] + L-cysteine [cytosol] + L-threonine [boundary]
   Genes: SLC1A4 or SLC1A5

55. transport of L-Threonine into the cell and efflux of L-Phenylalanine out of the cell by LAT2 on the basolateral surfaces of kidney and intestine.
   L-phenylalanine [cytosol] + L-threonine [boundary] => L-phenylalanine [boundary] + L-threonine [cytosol]
   Genes: SLC7A8 and SLC3A2

56. transport of L-Leucine into the cell and efflux of L-Phenylalanine out of the cell by LAT2 on the basolateral surfaces of kidney and intestine.
   L-phenylalanine [cytosol] + L-leucine [boundary] <=> L-leucine [cytosol] + L-phenylalanine [boundary]
   Genes: SLC7A8 and SLC3A2

57. transport of L-Isoleucine by LAT1 in association with 4F2hc, across the apical surface of the memebranes.
   L-leucine [cytosol] + L-isoleucine [extracellular space] => L-leucine [extracellular space] + L-isoleucine [cytosol]
   Genes: SLC7A5 and SLC3A2

58. L-isoleucine transport via diffusion (extracellular to cytosol)
   L-isoleucine [boundary] <=> L-isoleucine [cytosol]
   Genes: SLC43A1 or SLC43A2

59. L-leucine transport via diffusion (extracellular to cytosol)
   L-leucine [boundary] <=> L-leucine [cytosol]
   Genes: SLC43A1 or SLC43A2

60. transport of L-Ornithine  into the cell in exchange for L-Leucine by b0,+AT transporter at the apical surfaces of the membranes of small intestine and renal cells.
   L-leucine [cytosol] + Ornithine [extracellular space] => L-leucine [extracellular space] + Ornithine [cytosol]
   Genes: SLC7A9 and SLC3A1

61. transport of L-Valine by LAT1 in association with 4F2hc, across the apical surface of the memebranes.
   L-leucine [cytosol] + L-valine [extracellular space] => L-leucine [extracellular space] + L-valine [cytosol]
   Genes: SLC7A5 and SLC3A2

62. L-valine transport via diffusion (extracellular to cytosol)
   L-valine [boundary] <=> L-valine [cytosol]
   Genes: SLC43A1 or SLC43A2

63. L-phenylalanine transport via diffusion (extracellular to cytosol)
   L-phenylalanine [boundary] <=> L-phenylalanine [cytosol]
   Genes: SLC16A10 or SLC43A2

64. transport of L-Asparagine into the cell and efflux of L-Phenylalanine out of the cell by LAT2 on the basolateral surfaces of kidney and intestine.
   L-phenylalanine [cytosol] + L-asparagine [boundary] => L-asparagine [cytosol] + L-phenylalanine [boundary]
   Genes: SLC7A8 and SLC3A2

65. Major Facilitator(MFS) TCDB:2.A.1.44.1
   L-asparagine [boundary] <=> L-asparagine [cytosol]

66. transport of Phenylalanine by y+LAT1 or y+LAT2 with co-transporter of h in small intestine and kidney
   L-phenylalanine [boundary] + L-argininium(1+) [cytosol] + H+ [boundary] => H+ [cytosol] + L-phenylalanine [cytosol] + L-argininium(1+) [boundary]
   Genes: (SLC7A7 or SLC7A6) and SLC3A2

67. transport of L-Isoleucine into the cell and efflux of L-Phenylalanine out of the cell by LAT2 on the basolateral surfaces of kidney and intestine.
   L-isoleucine [boundary] + L-phenylalanine [cytosol] => L-isoleucine [cytosol] + L-phenylalanine [boundary]
   Genes: SLC7A8 and SLC3A2

68. transport of L-Tyrosine into the cell and efflux of L-Phenylalanine out of the cell by LAT2 on the basolateral surfaces of kidney and intestine.
   L-phenylalanine [cytosol] + L-tyrosine [boundary] => L-phenylalanine [boundary] + L-tyrosine [cytosol]
   Genes: SLC7A8 and SLC3A2

69. L-tyrosine transport
   L-tyrosine [boundary] <=> L-tyrosine [cytosol]
   Genes: SLC16A10

70. transport of L-Valine into the cell and efflux of L-Phenylalanine out of the cell by LAT2 on the basolateral surfaces of kidney and intestine.
   L-phenylalanine [cytosol] + L-valine [boundary] => L-phenylalanine [boundary] + L-valine [cytosol]
   Genes: SLC7A8 and SLC3A2

71. L-serine/L-threonine Na-dependent exchange (Ser-L in)
   Sodium [boundary] + L-serine [boundary] + L-threonine [cytosol] => Sodium [cytosol] + L-serine [cytosol] + L-threonine [boundary]
   Genes: SLC1A4 or SLC1A5

72. L-serine/L-threonine Na-dependent exchange (Thr-L in)
   Sodium [boundary] + L-serine [cytosol] + L-threonine [boundary] => Sodium [cytosol] + L-serine [boundary] + L-threonine [cytosol]
   Genes: SLC1A4 or SLC1A5

73. Serine/Lysine Na-dependent exchange (Ser in)
   Sodium [boundary] + L-serine [boundary] + L-lysinium(1+) [cytosol] => Sodium [cytosol] + L-serine [cytosol] + L-lysinium(1+) [boundary]
   Genes: SLC7A7 and SLC3A1

74. L-lysine transport via diffusion
   L-lysinium(1+) [boundary] <=> L-lysinium(1+) [cytosol]
   Genes: SLC7A1

75. aspartate intake by system ASCT-1 transporter
   Sodium [boundary] + L-aspartate(1-) [boundary] + L-proline [cytosol] => Sodium [cytosol] + L-aspartate(1-) [cytosol] + L-proline [boundary]
   Genes: SLC1A4

76. diffusion of aspartate into blood
   L-aspartate(1-) [cytosol] => L-aspartate(1-) [boundary]

77. Na+/Proline-L symporter
   Sodium [boundary] + L-proline [boundary] => Sodium [cytosol] + L-proline [cytosol]
   Genes: SLC38A4 or SLC38A1 or SLC38A2

78. glutamate intake by system ASCT-1 transporter
   Sodium [boundary] + L-proline [cytosol] + L-glutamate(1-) [boundary] => Sodium [cytosol] + L-glutamate(1-) [cytosol] + L-proline [boundary]
   Genes: SLC1A4

79. L-cystine/L-glutamate exchanger
   L-glutamate(1-) [cytosol] + L-cystine [boundary] => L-cystine [cytosol] + L-glutamate(1-) [boundary]
   Genes: SLC7A11 and SLC3A2

80. Y+LAT2 Utilized transport
   Sodium [boundary] + L-alanine [boundary] + L-proline [cytosol] => Sodium [cytosol] + L-alanine [cytosol] + L-proline [boundary]
   Genes: SLC7A5

81. transport of Methionine by y+LAT1 or y+LAT2 with co-transporter of h in small intestine and kidney
   L-argininium(1+) [cytosol] + H+ [boundary] + L-methionine [boundary] => H+ [cytosol] + L-argininium(1+) [boundary] + L-methionine [cytosol]
   Genes: (SLC7A7 or SLC7A6) and SLC3A2

82. L-methionine transport via diffusion (extracellular to cytosol)
   L-methionine [boundary] <=> L-methionine [cytosol]
   Genes: SLC43A1 or SLC43A2

83. Alanine-Sodium symporter
   Sodium [boundary] + L-alanine [boundary] => Sodium [cytosol] + L-alanine [cytosol]
   Genes: SLC38A2 or SLC7A2 or SLC6A14 or SLC7A1 or SLC38A1 or SLC38A4 or SLC7A3

84. transport of L-OH-Proline by the apical IMINO amino acid transporters in kidney and intestine
   trans-4-hydroxy-L-proline [extracellular space] + 2 Sodium [extracellular space] + Chloride [extracellular space] => 2 Sodium [cytosol] + trans-4-hydroxy-L-proline [cytosol] + Chloride [cytosol]
   Genes: SLC6A20 and CLTRN

85. adenosine facilated transport in cytosol
   Adenosine [boundary] <=> Adenosine [cytosol]
   Genes: SLC29A2 or SLC29A1

86. transport of Alanylalanine by the apical PEPT1 amino acid transporters across the brush border cells of the enterocytes of the intestine and renal cells
   D-Alanyl-D-alanine [extracellular space] + H+ [extracellular space] => H+ [cytosol] + D-Alanyl-D-alanine [cytosol]
   Genes: SLC15A1

87. uptake of arachidate by the enterocytes
   CoA [cytosol] + ATP(4-) [cytosol] + arachidate [extracellular space] => AMP [cytosol] + Diphosphate [cytosol] + arachidyl coenzyme A [cytosol]

88. transport of L-Arginine into the intestinal cells by ATB0 transporter
   2 Sodium [extracellular space] + Chloride [extracellular space] + L-argininium(1+) [extracellular space] => 2 Sodium [cytosol] + Chloride [cytosol] + L-argininium(1+) [cytosol]
   Genes: SLC6A14

89. transport of L-Ascorbate by SVCT1 or SVCT2 transporter
   H2O [cytosol] + 2 Sodium [extracellular space] + ATP(4-) [cytosol] + L-ascorbate [extracellular space] => H+ [cytosol] + 2 Sodium [cytosol] + ADP [cytosol] + phosphate [cytosol] + L-ascorbate [cytosol]
   Genes: SLC23A1 or SLC23A2

90. L-ascorbate transport via facilitated diffusion
   L-ascorbate [boundary] <=> L-ascorbate [cytosol]

91. transport of L-Asparagine into the intestinal cells by ATB0 transporter
   2 Sodium [extracellular space] + Chloride [extracellular space] + L-asparagine [extracellular space] => 2 Sodium [cytosol] + Chloride [cytosol] + L-asparagine [cytosol]
   Genes: SLC6A14

92. release of D-aspartate into blood
   D-aspartate(1-) [cytosol] <=> D-aspartate(1-) [boundary]

93. transport of beta alanine into the intestinal cells by beta transport system
   2 Sodium [extracellular space] + Chloride [extracellular space] + beta-alanine [extracellular space] => 2 Sodium [cytosol] + Chloride [cytosol] + beta-alanine [cytosol]
   Genes: SLC6A6

94. Amino acid transporter ATB0+ Facilitated diffusion
   beta-alanine [cytosol] <=> beta-alanine [boundary]

95. bilirubin beta-diglucuronide transport MDR
   H2O [cytosol] + ATP(4-) [cytosol] + bis(beta-glucosyluronate)bilirubin [cytosol] => H+ [cytosol] + ADP [cytosol] + phosphate [cytosol] + bis(beta-glucosyluronate)bilirubin [boundary]
   Genes: ABCC1

96. transport of L-Carnosine by the apical PEPT1 amino acid transporters across the brush border cells of the enterocytes of the intestine and renal cells
   H+ [extracellular space] + carnosine [extracellular space] => H+ [cytosol] + carnosine [cytosol]
   Genes: SLC15A1

97. ABC bile acid transporter
   H2O [cytosol] + ATP(4-) [cytosol] + Cholate [cytosol] => H+ [cytosol] + ADP [cytosol] + phosphate [cytosol] + Cholate [boundary]
   Genes: ABCC3 or ABCB11 or ABCC3 or ABCC3

98. CHOLESTTDe vesicular transport
   cholesterol [cytosol] => cholesterol [boundary]

99. Choline uniport
   Choline [boundary] <=> Choline [cytosol]
   Genes: SLC22A2 or SLC22A5 or SLC22A2

100. CO2 transporter via diffusion
   CO2 [boundary] <=> CO2 [cytosol]

101. CO transporter via diffusion
   carbon monoxide [cytosol] <=> carbon monoxide [boundary]

102. L-carnitine reversible transport
   L-Carnitine [boundary] <=> L-Carnitine [cytosol]
   Genes: SLC22A5

103. transport of L-Cysteine into the intestinal cells by ATB0 transporter
   2 Sodium [extracellular space] + Chloride [extracellular space] + L-cysteine [extracellular space] => 2 Sodium [cytosol] + Chloride [cytosol] + L-cysteine [cytosol]
   Genes: SLC6A14

104. cytidine facilated transport in cytosol
   Cytidine [boundary] <=> Cytidine [cytosol]
   Genes: SLC29A2 or SLC29A1

105. deoxyadenosine transport via diffusion
   2-deoxyadenosine [boundary] <=> 2-deoxyadenosine [cytosol]

106. deoxycytidine transport via diffusion
   Deoxycytidine [boundary] <=> Deoxycytidine [cytosol]

107. deoyguanosine transport via diffusion
   Deoxyguanosine [boundary] <=> Deoxyguanosine [cytosol]

108. dehydroascorbate transport (uniport)
   dehydroascorbide(1-) [boundary] <=> dehydroascorbide(1-) [cytosol]
   Genes: SLC2A3 or SLC2A1 or SLC2A4

109. deoxyinosine transport via diffusion
   Deoxyinosine [boundary] <=> Deoxyinosine [cytosol]

110. deoxyuridine transport via diffusion
   Deoxyuridine [boundary] <=> Deoxyuridine [cytosol]

111. uptake of food iron by DMT1 transporter
   H+ [extracellular space] + Fe2+ [extracellular space] => H+ [cytosol] + Fe2+ [cytosol]
   Genes: SLC11A2

112. D-fructose transport in via uniport
   D-Fructose [boundary] <=> D-Fructose [cytosol]
   Genes: SLC2A8 or SLC2A2 or SLC2A7 or SLC2A5 or SLC2A11

113. galactose transport (uniport)
   D-Galactose [boundary] <=> D-Galactose [cytosol]
   Genes: SLC2A8 or SLC2A1 or SLC2A3 or SLC2A2 or SLC2A10

114. glucosamine transport (uniport)
   D-Glucosamine [boundary] <=> D-Glucosamine [cytosol]
   Genes: SLC2A1 or SLC2A4 or SLC2A2

115. ABC bile acid transporter
   H2O [cytosol] + ATP(4-) [cytosol] + glycocholate [cytosol] => H+ [cytosol] + ADP [cytosol] + phosphate [cytosol] + glycocholate [boundary]
   Genes: ABCC3 or ABCB11 or ABCC3 or ABCC3

116. transport of L-Glutamine into the intestinal cells by ATB0 transporter
   2 Sodium [extracellular space] + Chloride [extracellular space] + L-glutamine [extracellular space] => 2 Sodium [cytosol] + Chloride [cytosol] + L-glutamine [cytosol]
   Genes: SLC6A14

117. transport of Glycyl-glycine by the apical PEPT1 amino acid transporters across the brush border cells of the enterocytes of the intestine and renal cells
   H+ [extracellular space] + Glycyl-glycine [extracellular space] => H+ [cytosol] + Glycyl-glycine [cytosol]
   Genes: SLC15A1

118. transport of Glycylleucine by the apical PEPT1 amino acid transporters across the brush border cells of the enterocytes of the intestine and renal cells
   H+ [extracellular space] + Glycylleucine [extracellular space] => H+ [cytosol] + Glycylleucine [cytosol]
   Genes: SLC15A1

119. transport of Glycylphenylalanine by the apical PEPT1 amino acid transporters across the brush border cells of the enterocytes of the intestine and renal cells
   H+ [extracellular space] + Glycylphenylalanine [extracellular space] => H+ [cytosol] + Glycylphenylalanine [cytosol]
   Genes: SLC15A1

120. transport of Glycylproline by the apical PEPT1 amino acid transporters across the brush border cells of the enterocytes of the intestine and renal cells
   H+ [extracellular space] + Glycylproline [extracellular space] => H+ [cytosol] + Glycylproline [cytosol]
   Genes: SLC15A1

121. transport of Glycylsarcosine by the apical PEPT1 amino acid transporters across the brush border cells of the enterocytes of the intestine, renal cells and brain.
   H+ [extracellular space] + Glycylsarcosine [extracellular space] => H+ [cytosol] + Glycylsarcosine [cytosol]
   Genes: SLC15A1

122. guanosine facilated transport in cytosol
   Guanosine [boundary] <=> Guanosine [cytosol]
   Genes: SLC29A2 or SLC29A1

123. transport of L-Isoleucine into the intestinal cells by ATB0 transporter
   2 Sodium [extracellular space] + Chloride [extracellular space] + L-isoleucine [boundary] => 2 Sodium [cytosol] + Chloride [cytosol] + L-isoleucine [cytosol]
   Genes: SLC6A14

124. Inosine transport (diffusion)
   Inosine [boundary] <=> Inosine [cytosol]
   Genes: SLC29A2 or SLC29A1

125. transport of Leucylglycine by the apical PEPT1 amino acid transporters across the brush border cells of the enterocytes of the intestine and renal cells
   H+ [extracellular space] + Leucylglycine [extracellular space] => H+ [cytosol] + Leucylglycine [cytosol]
   Genes: SLC15A1

126. transport of Leucylleucine by the apical PEPT1 amino acid transporters across the brush border cells of the enterocytes of the intestine and renal cells
   H+ [extracellular space] + Leucylleucine [extracellular space] => H+ [cytosol] + Leucylleucine [cytosol]
   Genes: SLC15A1

127. uptake of linoleic acid by the enterocytes
   CoA [cytosol] + ATP(4-) [cytosol] + linoleate [extracellular space] => AMP [cytosol] + Diphosphate [cytosol] + linoleic coenzyme A [cytosol]
   Genes: SLC27A4

128. Linoleic acid (n-C18:2) transport in via diffusion
   linoleate [boundary] <=> linoleate [cytosol]

129. fatty acid transport via diffusion
   alpha-linolenate [boundary] <=> alpha-linolenate [cytosol]

130. fatty acid transport via diffusion
   gamma-linolenate [boundary] <=> gamma-linolenate [cytosol]

131. lysophosphatidylcholine transport
   lysophosphatidylcholine [boundary] <=> lysophosphatidylcholine [cytosol]

132. transport of L-Lysine into the intestinal cells by ATB0 transporter
   2 Sodium [extracellular space] + Chloride [extracellular space] + L-lysinium(1+) [extracellular space] => 2 Sodium [cytosol] + Chloride [cytosol] + L-lysinium(1+) [cytosol]
   Genes: SLC6A14

133. L-lactate reversible transport via proton symport
   H+ [boundary] + (S)-lactate [boundary] <=> H+ [cytosol] + (S)-lactate [cytosol]
   Genes: SLC16A7 or SLC16A8 or SLC16A1 or SLC16A3

134. mannose transport (uniport)
   D-Mannose [boundary] <=> D-Mannose [cytosol]
   Genes: SLC2A1 or SLC2A3 or SLC2A2

135. transport of L-Methionine into the intestinal cells by ATB0 transporter
   2 Sodium [extracellular space] + Chloride [extracellular space] + L-methionine [extracellular space] => 2 Sodium [cytosol] + Chloride [cytosol] + L-methionine [cytosol]
   Genes: SLC6A14

136. transport of THF into the protal blood
   5-Methyltetrahydrofolate [cytosol] => 5-Methyltetrahydrofolate [boundary]

137. Na+/K+ exchanging ATPase, EC 3.6.3.9
   H2O [cytosol] + Sodium [cytosol] + ATP(4-) [cytosol] + potassium [boundary] => H+ [cytosol] + Sodium [boundary] + ADP [cytosol] + phosphate [cytosol] + potassium [cytosol]
   Genes: (ATP1B1 and ATP1A3) or (ATP1A2 and ATP1B4) or (ATP1B3 and ATP1A1) or (ATP1B1 and ATP1A4) or (ATP1B2 and ATP1A3) or (ATP1B2 and ATP1A1) or (ATP1B2 and ATP1A2) or (ATP1B1 and ATP1A1) or (ATP1B4 and ATP1A1) or (ATP1A4 and ATP1B4) or (ATP1B1 and ATP1A2)

138. o2 transport (diffusion)
   O2 [boundary] <=> O2 [cytosol]

139. uptake of octadecanoate (n-C18:0) by the enterocytes, EC 6.2.1.3
   CoA [cytosol] + ATP(4-) [cytosol] + octadecanoate (n-C18:0) [extracellular space] => AMP [cytosol] + Diphosphate [cytosol] + Stearoyl-CoA (n-C18:0CoA) [cytosol]

140. fatty acid transport via diffusion
   octadecenoate (n-C18:1) [boundary] <=> octadecenoate (n-C18:1) [cytosol]

141. Octanoate transport via diffusion
   octanoate (n-C8:0) [boundary] <=> octanoate (n-C8:0) [cytosol]

142. uptake of octadecenoate by the enterocytes
   CoA [cytosol] + ATP(4-) [cytosol] + octadecenoate (n-C18:1) [extracellular space] => AMP [cytosol] + Diphosphate [cytosol] + Octadecenoyl-CoA (n-C18:1CoA) [cytosol]
   Genes: SLC27A4

143. uptake of Hexadecanoate by the enterocytes, EC 6.2.1.3
   CoA [cytosol] + ATP(4-) [cytosol] + Hexadecanoate (n-C16:0) [extracellular space] => AMP [cytosol] + Diphosphate [cytosol] + Palmitoyl-CoA (n-C16:0CoA) [cytosol]
   Genes: SLC27A4

144. transport of L-Phenylalanine into the intestinal cells by ATB0 transporter
   2 Sodium [extracellular space] + Chloride [extracellular space] + L-phenylalanine [extracellular space] => 2 Sodium [cytosol] + Chloride [cytosol] + L-phenylalanine [cytosol]
   Genes: SLC6A14

145. heme transport
   Protoheme [extracellular space] => Protoheme [cytosol]
   Genes: SLC46A1

146. release of pantothenate across the basolatral membrane
   (R)-Pantothenate [cytosol] => (R)-Pantothenate [boundary]

147. transport of Prolylglycine by the apical PEPT1 amino acid transporters across the brush border cells of the enterocytes of the intestine and renal cells
   H+ [extracellular space] + L-Prolinylglycine [extracellular space] => H+ [cytosol] + L-Prolinylglycine [cytosol]
   Genes: SLC15A1

148. transport of L-Proline by the apical IMINO amino acid transporters in kidney and intestine
   2 Sodium [extracellular space] + Chloride [extracellular space] + L-proline [extracellular space] => 2 Sodium [cytosol] + Chloride [cytosol] + L-proline [cytosol]
   Genes: SLC6A20 and CLTRN

149. D-proline transport, extracellular
   D-proline [cytosol] <=> D-proline [boundary]

150. pyridoxamine transport via diffusion
   Pyridoxamine [boundary] <=> Pyridoxamine [cytosol]

151. pyridoxine transport via diffusion
   Pyridoxine [boundary] <=> Pyridoxine [cytosol]

152. Pyridoxal transport
   Pyridoxal [boundary] <=> Pyridoxal [cytosol]

153. transport of ubiquinol into lymph
   Ubiquinol-10 [cytosol] <=> Ubiquinol-10 [boundary]

154. retinoic acid transport
   all-trans-retinoate [cytosol] <=> all-trans-retinoate [boundary]

155. ribose transport via diffusion
   D-ribose [boundary] <=> D-ribose [cytosol]

156. uptake of Rtotal2 by enterocytes
   CoA [cytosol] + ATP(4-) [cytosol] + R total 2 position [extracellular space] => AMP [cytosol] + Diphosphate [cytosol] + R total 2 coenzyme A [cytosol]
   Genes: SLC27A4

157. uptake of Rtotal by enterocytes
   CoA [cytosol] + ATP(4-) [cytosol] + R total [extracellular space] => AMP [cytosol] + Diphosphate [cytosol] + R total Coenzyme A [cytosol]
   Genes: SLC27A4

158. transport of L-Serine into the intestinal cells by ATB0 transporter
   2 Sodium [extracellular space] + Chloride [extracellular space] + L-serine [extracellular space] => 2 Sodium [cytosol] + Chloride [cytosol] + L-serine [cytosol]
   Genes: SLC6A14

159. exit of sulfocysteine into extra-cellular space
   S-Sulfo-L-cysteine [cytosol] <=> S-Sulfo-L-cysteine [boundary]

160. absorption for spermine across the basolateral side
   spermine(4+) [boundary] <=> spermine(4+) [cytosol]

161. transport of taurine into the intestinal cells by beta transport system
   2 Sodium [extracellular space] + Chloride [extracellular space] + Taurine [extracellular space] => 2 Sodium [cytosol] + Chloride [cytosol] + Taurine [cytosol]
   Genes: SLC6A6

162. transport of taurine into the intestinal cells by PAT1
   H+ [extracellular space] + Taurine [extracellular space] => H+ [cytosol] + Taurine [cytosol]
   Genes: SLC36A1

163. ABC bile acid transporter
   H2O [cytosol] + ATP(4-) [cytosol] + taurocholic acid [cytosol] => H+ [cytosol] + ADP [cytosol] + phosphate [cytosol] + taurocholic acid [boundary]
   Genes: ABCC3 or ABCB11 or ABCC3 or ABCC3

164. thiamine exit from the neterocytes
   H2O [cytosol] + ATP(4-) [cytosol] + Thiamin [cytosol] => H+ [cytosol] + ADP [cytosol] + phosphate [cytosol] + Thiamin [boundary]

165. Thiamine transport in via proton  antiport
   H+ [boundary] + Thiamin [cytosol] => H+ [cytosol] + Thiamin [boundary]
   Genes: SLC19A3 or SLC19A2

166. transport of L-Threonine into the intestinal cells by ATB0 transporter
   2 Sodium [extracellular space] + Chloride [extracellular space] + L-threonine [extracellular space] => 2 Sodium [cytosol] + Chloride [cytosol] + L-threonine [cytosol]
   Genes: SLC6A14

167. thymd transport
   Thymidine [boundary] => Thymidine [cytosol]
   Genes: SLC29A2 or SLC29A1

168. transport of L-Tryptophan into the intestinal cells by ATB0 transporter
   2 Sodium [extracellular space] + Chloride [extracellular space] + L-tryptophan [extracellular space] => 2 Sodium [cytosol] + Chloride [cytosol] + L-tryptophan [cytosol]
   Genes: SLC6A14

169. L-tryptophan transport
   L-tryptophan [boundary] <=> L-tryptophan [cytosol]
   Genes: SLC16A10

170. uptake of uptake of Hexadecanoate by the enterocytes by the enterocytes
   CoA [cytosol] + ATP(4-) [cytosol] + tetradecanoate (n-C14:0) [extracellular space] => AMP [cytosol] + Diphosphate [cytosol] + Tetradecanoyl-CoA (n-C14:0CoA) [cytosol]

171. transport of L-Tyrosine into the intestinal cells by ATB0 transporter
   2 Sodium [extracellular space] + Chloride [extracellular space] + L-tyrosine [extracellular space] => 2 Sodium [cytosol] + Chloride [cytosol] + L-tyrosine [cytosol]
   Genes: SLC6A14

172. urate export from cytosol
   Urate [cytosol] => Urate [boundary]

173. Urea transport via facilitate diffusion
   Urea [boundary] <=> Urea [cytosol]
   Genes: SLC5A1 or SLC14A1 or SLC5A5 or SLC14A2

174. urea, water cotransport
   H2O [boundary] + Urea [boundary] <=> H2O [cytosol] + Urea [cytosol]
   Genes: SLC5A1

175. uridine facilated transport in cytosol
   Uridine [boundary] <=> Uridine [cytosol]
   Genes: SLC29A2 or SLC29A1

176. transport of L-Valine into the intestinal cells by ATB0 transporter
   2 Sodium [extracellular space] + Chloride [extracellular space] + L-valine [extracellular space] => 2 Sodium [cytosol] + Chloride [cytosol] + L-valine [cytosol]
   Genes: SLC6A14

177. efflux of alpha-Tocopherol into the lyphatics in chylomicrons
   H2O [cytosol] + ATP(4-) [cytosol] + (+)-alpha-tocopherol [cytosol] => H+ [cytosol] + ADP [cytosol] + phosphate [cytosol] + (+)-alpha-tocopherol [boundary]
   Genes: ABCA1

178. transport of vit K into lymph
   phylloquinone [cytosol] => phylloquinone [boundary]

179. Xylitol transport via passive diffusion
   xylitol [boundary] <=> xylitol [cytosol]

Genes: SLC4A5, SLC4A4, SLC7A5, SLC3A2, SLC16A10, SLC1A4, SLC6A20, CLTRN, SLC29A2, SLC29A1, CNDP1, CNDP2, SLC15A1, SLC6A14, SLC1A5, SLC7A10, SLC38A2, SLC7A2, SLC7A1, SLC38A1, SLC38A4, SLC7A3, SLC7A7, SLC7A6, SLC23A1, SLC23A2, SLC7A8, SLC6A6, ABCC1, ABCC3, ABCB11, SLC22A2, SLC22A5, SLC38A5, SLC7A9, SLC3A1, SLC7A11, SLC43A2, SLC2A3, SLC2A1, SLC2A4, SLC11A2, SLC2A8, SLC2A2, SLC2A7, SLC2A5, SLC2A11, SLC2A10, DPEP1, PEPD, TPP1, SLC6A9, SLC4A2, SLC4A9, SLC4A1, SLC4A3, SLC43A1, SLC27A4, SLC16A7, SLC16A8, SLC16A1, SLC16A3, SLC12A1, SLC12A2, ATP1B1, ATP1A3, ATP1A2, ATP1B4, ATP1B3, ATP1A1, ATP1A4, ATP1B2, SLC46A1, SLC36A1, SLC19A3, SLC19A2, SLC5A1, SLC14A1, SLC5A5, SLC14A2, ABCA1

Subsystem: Transport, extracellular